AGORA2 Lactobacillus delbrueckii subsp bulgaricus 2038: Xenobiotics metabolism
Organism: Lactobacillus delbrueckii subsp bulgaricus 2038
31 reactions and 22 genes.
Reactions are grouped by the subsystem they have in other AGORA2 strains.

- Aldophosphamide + proton + Nicotinamide adenine dinucleotide - reduced <-> Alcophosphamide + Nicotinamide adenine dinucleotide in the cytoplasm. alcophosphamide:NAD+ oxidoreductase, encoded by LBU_RS03940 or WP_049821301.1 or LBU_RS03945.
- Water + Nicotinamide adenine dinucleotide + o-Formylbenzoic acid <-> 2 proton + Nicotinamide adenine dinucleotide - reduced + Phthalate in the cytoplasm. 2-carboxybenzaldehyde dehydrogenase, encoded by LBU_RS06195 or WP_003613743.1.
- proton + 2,3,5-Trichloro-cis,cis-muconate <-> Hydrochloric Acid + 2,5-Dichloro-carboxymethylenebut-2-en-4-olide in the cytoplasm. 2-chloro-2,5-dihydro-5-oxofuran-2-acetate lyase, encoded by WP_014565111.1.
- 3-Chloro-cis,cis-muconate + proton <-> Hydrochloric Acid + 4-Carboxymethylenebut-2-en-4-olide in the cytoplasm. 3-Chloro-cis,cis-muconate cycloisomerisation, encoded by WP_014565111.1.
- Hydrochloric Acid + trans-2-Chlorodienelactone <-> 2,5-Dichloro-cis,cis-muconate + proton in the cytoplasm. 2,5-Dichloro-cis,cis-muconate synthase, encoded by WP_014565111.1.
- Dichloromethane + Water <-> 2 Hydrochloric Acid + formaldehyde in the cytoplasm. Dichloromethane chloride-lyase (chloride-hydrolysing), encoded by WP_003614090.1 or LBU_RS02465.
- formaldehyde + Mycothiol + Nicotinamide adenine dinucleotide <-> proton + Nicotinamide adenine dinucleotide - reduced + S-Formylmycothiol in the cytoplasm. formaldehyde:NAD+ oxidoreductase (mycothiol-formylating), encoded by WP_003613743.1 or LBU_RS06195.
- cis-3-Chloro-2-propene-1-ol + Nicotinamide adenine dinucleotide <-> cis-3-Chloroallyl aldehyde + proton + Nicotinamide adenine dinucleotide - reduced in the cytoplasm. cis-3-Chloro-2-propene-1-ol:NAD+ oxidoreductase, encoded by LBU_RS03945 or LBU_RS03940 or WP_049821301.1.
- Cyclopropylmelamine + Water + proton <-> N-Cyclopropylammeline + Ammonium in the cytoplasm. Cyromazine hydrolase, encoded by LBU_RS01365.
- N-Cyclopropylammeline + Water + proton <-> N-Cyclopropylammelide + Ammonium in the cytoplasm. N-Cyclopropylammeline Hydrolase, encoded by LBU_RS01365.
- N-Cyclopropylammelide + Water + proton <-> Cyanuric acid + Cyclopropylamine in the cytoplasm. N-Cyclopropylammelide Hydrolase, encoded by LBU_RS01365.
- 5,6-Dihydro-5-fluorouracil + Water <-> alpha-Fluoro-beta-ureidopropionic acid + proton in the cytoplasm. 5,6-dihydro-5-fluorouracil amidohydrolase, encoded by LBU_RS08145.
- 5-Deoxy-5-fluorocytidine + Water + proton <-> 5-Deoxy-5-fluorouridine + Ammonium in the cytoplasm. 5-deoxy-5-fluorocytidine aminohydrolase, encoded by LBU_RS06505.
- 2-Fluoro-cis,cis-muconate + proton <-> 5-Fluoromuconolactone in the cytoplasm. 5-fluoromuconolactone lyase (decyclizing), encoded by WP_014565111.1.
- 5-Fluorouracil + proton + 5-Phospho-alpha-D-ribose 1-diphosphate <-> 5-Fluorouridine monophosphate + Diphosphate in the cytoplasm. 5-fluorouridine monophosphate:diphosphate phospho-alpha-D-ribosyl-transferase, encoded by LBU_RS06580 or WP_014565104.1.
- ATP + Guanidinoethyl methyl phosphate <-> ADP + proton + N-Phosphoguanidinoethyl methyl phosphate in the cytoplasm. ATP:guanidinoethyyl-methyl-phosphate phosphotransferase, encoded by LBU_RS02200.
- Water + 2-(2-Hydroxyphenyl)benzenesulfinate <-> 2-Hydroxybiphenyl + proton + Sulfite in the cytoplasm. 2-hydroxybiphenyl-2-sulfinate sulfohydrolase, encoded by WP_014564525.1.
- Chloral Hydrate + proton + Nicotinamide adenine dinucleotide - reduced -> Trichloroethanol + Water + Nicotinamide adenine dinucleotide in the cytoplasm. Trichloroethanol:NAD+ Oxidoreductase (EC 1.1.1.1), encoded by LBU_RS03945 or WP_049821301.1 or LBU_RS03940.
- 2-Hydroxy-4-hydroxymethyl-benzaldehyde + Water + Nicotinamide adenine dinucleotide <-> 4-Hydroxymethylsalicylate + 2 proton + Nicotinamide adenine dinucleotide - reduced in the cytoplasm. 4-Hydroxymethylsalicylaldehyde: NAD+ Oxidoreductase, encoded by LBU_RS06195 or WP_003613743.1.
- 1-Hydroxy-2-naphthaldehyde + Water + Nicotinamide adenine dinucleotide <-> 1-Hydroxy-2-naphthoate + 2 proton + Nicotinamide adenine dinucleotide - reduced in the cytoplasm. 1-Hydroxy-2-naphthaldehyde: NAD+ Oxidoreductase, encoded by LBU_RS06195 or WP_003613743.1.
- 4-Hydroxy-5-phenyltetrahydro-1,3-oxazin-2-one + Nicotinamide adenine dinucleotide <-> 5-Phenyl-1,3-oxazinane-2,4-dione + proton + Nicotinamide adenine dinucleotide - reduced in the cytoplasm. 4-hydroxy-5-phenyltetrahydro-1,3-oxazin-2-one:NAD+ oxidoreductase, encoded by LBU_RS03945 or WP_049821301.1 or LBU_RS03940.
- ATP + Deoxy-5-methylcytidylate <-> 5-Methyldeoxycytidine diphosphate + ADP in the cytoplasm. ATP:5-methyldeoxycytidine-5-phosphate phosphotransferase, encoded by WP_003618573.1.
- Water + 2-Hydroxy-3-methylbenzaldehyde + Nicotinamide adenine dinucleotide <-> 3-Methylsalicylate + 2 proton + Nicotinamide adenine dinucleotide - reduced in the cytoplasm. 3-Methylsalicylaldehyde: NAD+ Oxidoreductase, encoded by LBU_RS06195 or WP_003613743.1.
- 1-Naphthaldehyde + Water + Nicotinamide adenine dinucleotide <-> alpha-Naphthoic acid + 2 proton + Nicotinamide adenine dinucleotide - reduced in the cytoplasm. 1-Naphthaldehyde: NAD+ Oxidoreductase, encoded by WP_003613743.1 or LBU_RS06195.
- 2-Naphthaldehyde + Water + Nicotinamide adenine dinucleotide <-> beta-Naphthoic acid + 2 proton + Nicotinamide adenine dinucleotide - reduced in the cytoplasm. 2-Naphthaldehyde: NAD+ Oxidoreductase, encoded by LBU_RS06195 or WP_003613743.1.
- Water + Penicillin <-> proton + Penicilloic acid in the cytoplasm. Penicillin hydrolase, encoded by LBU_RS08145.
- Water + Penicillin G -> Benzylpenicilloic acid + proton in the cytoplasm. Penicillin G Hydrolase, encoded by LBU_RS08145.
- 2-Phenyl-1,3-propanediol monocarbamate + Nicotinamide adenine dinucleotide <-> 3-Carbamoyl-2-phenylpropionaldehyde + proton + Nicotinamide adenine dinucleotide - reduced in the cytoplasm. 2-phenyl-1,3-propanediol monocarbamate:NAD+ oxidoreductase, encoded by LBU_RS03945 or WP_049821301.1 or LBU_RS03940.
- ATP + Streptomycin <-> ADP + Streptomycin 6-phosphate in the cytoplasm. ATP:streptomycin 6-phosphotransferase, encoded by WP_014565433.1 or WP_003621677.1 or LBU_RS09565 or LBU_RS09560.
- Nicotinamide adenine dinucleotide + trans-3-Chloro-2-propene-1-ol <-> proton + Nicotinamide adenine dinucleotide - reduced + trans-3-Chloroallyl aldehyde in the cytoplasm. trans-3-Chloro-2-propene-1-ol:NAD+ oxidoreductase, encoded by LBU_RS03945 or LBU_RS03940 or WP_049821301.1.
- ATP + Viomycin <-> ADP + proton + O-Phosphoviomycin in the cytoplasm. ATP:viomycin O-phosphotransferase, encoded by WP_003619258.1 or WP_014564641.1.

Genes: LBU_RS03940, WP_049821301.1, LBU_RS03945, LBU_RS06195, WP_003613743.1, WP_014565111.1, LBU_RS01365, WP_003614090.1, LBU_RS02465, LBU_RS08145, LBU_RS06505, LBU_RS06580, WP_014565104.1, LBU_RS02200, WP_014564525.1, WP_003618573.1, WP_014565433.1, WP_003621677.1, LBU_RS09565, LBU_RS09560, WP_003619258.1, WP_014564641.1